# Methane metabolism - Yersinia pestis Angola
KEGG pathway ypg00680
Organism: Yersinia pestis Angola (Prokaryotes > Bacteria > Enterobacteria > Yersinia)
Derived from the reference map by orthology, which does not show that the pathway is active here.
Class: Metabolism > Energy metabolism

## Serine biosynthesis, glycerate-3P => serine (module M00020, complete in this genome)
1) 3-Phospho-D-glycerate => 3-Phosphonooxypyruvate. 3-Phospho-D-glycerate + NAD+ <=> 3-Phosphonooxypyruvate + NADH + H+ (R01513, EC 1.1.1.95). Catalysed by D-3-phosphoglycerate dehydrogenase / 2-oxoglutarate reductase: serA (YpAngola_A3823), YpAngola_A1514.
2) 3-Phosphonooxypyruvate => O-Phospho-L-serine. O-Phospho-L-serine + 2-Oxoglutarate <=> 3-Phosphonooxypyruvate + L-Glutamate (R04173, EC 2.6.1.52). Catalysed by phosphoserine aminotransferase: serC (YpAngola_A1952).
3) O-Phospho-L-serine => L-Serine. O-Phospho-L-serine + H2O <=> L-Serine + Orthophosphate (R00582, EC 3.1.3.3). Catalysed by phosphoserine phosphatase: serB (YpAngola_A0826).

## Formaldehyde assimilation, xylulose monophosphate pathway (module M00344, partly present)
1) Formaldehyde => Glycerone. Reaction R01440. No gene is listed for this step.
2) Glycerone => Glycerone phosphate. Reaction R01011. No gene is listed for this step.
3) Glycerone phosphate <=> D-Fructose 1,6-bisphosphate. D-Fructose 1,6-bisphosphate <=> Glycerone phosphate + D-Glyceraldehyde 3-phosphate (R01068, EC 4.1.2.13). Catalysed by fructose-bisphosphate aldolase, class II: fbaA (YpAngola_A3817).
4) D-Fructose 1,6-bisphosphate => D-Fructose 6-phosphate. D-Fructose 1,6-bisphosphate + H2O <=> D-Fructose 6-phosphate + Orthophosphate (R00762, EC 3.1.3.11). Catalysed by fructose-1,6-bisphosphatase II: glpX (YpAngola_A0099); fructose-1,6-bisphosphatase I: fbp (YpAngola_A3966).

## Further reactions
  Glycine => L-Serine. 5,10-Methylenetetrahydrofolate + Glycine + H2O <=> Tetrahydrofolate + L-Serine (R00945, EC 2.1.2.1). Catalysed by glycine hydroxymethyltransferase: glyA (YpAngola_A0445).
  2-Phospho-D-glycerate <=> Phosphoenolpyruvate. 2-Phospho-D-glycerate <=> Phosphoenolpyruvate + H2O (R00658, EC 4.2.1.11). Catalysed by enolase 1/2/3: eno (YpAngola_A0979).
  Phosphoenolpyruvate => Oxaloacetate. Orthophosphate + Oxaloacetate <=> H2O + Phosphoenolpyruvate + CO2 (R00345, EC 4.1.1.31). Catalysed by phosphoenolpyruvate carboxylase: ppc (YpAngola_A3900).
  Oxaloacetate => (S)-Malate. (S)-Malate + NAD+ <=> Oxaloacetate + NADH + H+ (R00342, EC 1.1.1.37). Catalysed by malate dehydrogenase: mdh (YpAngola_A3971).
  Acetate <=> Acetyl phosphate. ATP + Acetate <=> ADP + Acetyl phosphate (R00315, EC 2.7.2.1). Catalysed by acetate kinase: ackA (YpAngola_A1825).
  Acetyl phosphate <=> Acetyl-CoA. Acetyl-CoA + Orthophosphate <=> CoA + Acetyl phosphate (R00230, EC 2.3.1.8). Catalysed by phosphate acetyltransferase: pta (YpAngola_A1826).
  Acetate <=> Acetyl-CoA. ATP + Acetate + CoA <=> AMP + Diphosphate + Acetyl-CoA (R00235, EC 6.2.1.1). Catalysed by acetyl-CoA synthetase: acsA (YpAngola_A3947).
  (2R)-3-Sulfolactate => 3-Sulfopyruvate. (2R)-3-Sulfolactate + NAD+ <=> 3-Sulfopyruvate + NADH + H+ (R07136, EC 1.1.1.37). Catalysed by malate dehydrogenase: mdh.
  D-Fructose 6-phosphate => D-Fructose 1,6-bisphosphate. ATP + D-Fructose 6-phosphate <=> ADP + D-Fructose 1,6-bisphosphate (R00756, EC 2.7.1.11). Catalysed by 6-phosphofructokinase 1: pfkA (YpAngola_A0088).
  L-Serine => 5,10-Methylenetetrahydromethanopterin. L-Serine + 5,6,7,8-Tetrahydromethanopterin <=> 5,10-Methylenetetrahydromethanopterin + Glycine + H2O (R09099, EC 2.1.2.1). Catalysed by glycine hydroxymethyltransferase: glyA.
  2-Phospho-D-glycerate <=> 3-Phospho-D-glycerate (R01518, EC 5.4.2.11, 5.4.2.12). Catalysed by 2,3-bisphosphoglycerate-dependent phosphoglycerate mutase: gpmA (YpAngola_A1407); 2,3-bisphosphoglycerate-independent phosphoglycerate mutase: gpmI (YpAngola_A0069); 2,3-bisphosphoglycerate-dependent phosphoglycerate mutase: YpAngola_A0813.
  Formate => CO2. Formate + NAD+ <=> H+ + CO2 + NADH (R00519, EC 1.17.1.9). Catalysed by formate dehydrogenase major subunit: fdoG (YpAngola_A3770); formate dehydrogenase iron-sulfur subunit: YpAngola_A3769; formate dehydrogenase subunit gamma: fdoI (YpAngola_A3768).
  CO2 => Formate. CO2 + Hydrogen <=> Formate (R12754, EC 1.17.98.5). Catalysed by formate dehydrogenase (hydrogenase) / hydrogen-dependent carbon dioxide reductase: fdhF (YpAngola_A0729).
  Pyruvate => Phosphoenolpyruvate. ATP + Pyruvate + H2O <=> AMP + Phosphoenolpyruvate + Orthophosphate (R00199, EC 2.7.9.2). Catalysed by pyruvate, water dikinase: ppsA (YpAngola_A2600).
  S-(Hydroxymethyl)glutathione => S-Formylglutathione. S-(Hydroxymethyl)glutathione + NAD+ <=> S-Formylglutathione + NADH + H+ (R06983, EC 1.1.1.284). Catalysed by S-(hydroxymethyl)glutathione dehydrogenase / alcohol dehydrogenase: YpAngola_A3011.
  S-Formylglutathione => Formate. S-Formylglutathione + H2O <=> Formate + Glutathione (R00527, EC 3.1.2.12). Catalysed by S-formylglutathione hydrolase: fghA (YpAngola_A3010).
  5,6,7,8-Tetrahydromethanopterin + Formaldehyde => 5,10-Methylenetetrahydromethanopterin. 5,6,7,8-Tetrahydromethanopterin + Formaldehyde <=> 5,10-Methylenetetrahydromethanopterin + H2O (R08058, EC 4.2.1.147). Catalysed by 5,6,7,8-tetrahydromethanopterin hydro-lyase: YpAngola_A1721.

## Modules complete in this genome
  Serine biosynthesis, glycerate-3P => serine (M00020)
